Path2Models BMID000000141198: Glycerolipid metabolism
Organism: Corynebacterium aurimucosum (strain ATCC 700975 / DSM 44827 / CN-1)
12 reactions and 16 genes.
The model assigns no subsystems; reactions are grouped by the KEGG pathway of their KEGG reaction, so a group may be only a fragment of its pathway. Arrows are two-way because the pipeline did not curate directions.

reaction | equation | compartment | EC | gene rule | PMID
MNXR2756_i: ATP:(R)-glycerate 3-phosphotransferase | H(+) + 3-phospho-D-glycerate + ADP ⇌ D-glycerate + ATP | intracellular | 2.7.1.31 | CAURI_RS08400 [cauri_1608] or MetaCyc_GMCS_2567_MONOMER or MetaCyc_GMCS_2056_MONOMER | -
MNXR2740_i: D-Glyceraldehyde:NAD+ oxidoreductase | H2O + D-glyceraldehyde + NAD(+) ⇌ 2 H(+) + NADH(2-) + D-glycerate | intracellular | 1.2.1.3 | exaC [cauri_2317] | -
MNXR2755_i: glycerol:NAD+ 2-oxidoreductase | H(+) + NADH(2-) + glycerone ⇌ NAD(+) + alditol | intracellular | 1.1.1.1, 1.1.1.14, 1.1.1.287, 1.1.1.6, 1.1.99.22 | - | -
MNXR2771_i: ATP:glycerol 3-phosphotransferase | H(+) + sn-glycerol 3-phosphate(2-) + ADP ⇌ ATP + alditol | intracellular | 2.7.1.30 | glpK [cauri_2388] or MetaCyc_GMCS_2434_MONOMER | -
MNXR2452_i: sn-glycerol-3-phosphate phosphohydrolase | H2O + sn-glycerol 3-phosphate(2-) ⇌ alditol + phosphate | intracellular | 3.1.3.21 | glpK [cauri_2388] | -
MNXR26352_i: 1-acylglycerol acylhydrolase | H2O + a monoacylglycerol ⇌ H(+) + fatty acid anion + alditol | intracellular | 3.1.1.23, 3.1.1.79 | - | -
MNXR32817_i: triacylglycerol acylhydrolase | H2O + a triacylglycerol ⇌ H(+) + 1,2-diacyl-sn-glycerol + fatty acid anion | intracellular | 3.1.1.3, 3.1.1.34, 3.1.1.79 | MetaCyc_GMCS_1991_MONOMER | -
MNXR4097_i: 1,2-diacyl-sn-glycerol 3-phosphate phosphohydrolase | 1,2-diacyl-sn-glycerol + phosphate ⇌ a 1,2-diacylglycerol-3-phosphate + H2O | intracellular | 3.1.3.4, 3.1.3.81 | MetaCyc_GMCS_1888_MONOMER | -
MNXR7806_i: acyl-CoA:1-acyl-sn-glycerol-3-phosphate 2-O-acyltransferase | a 1,2-diacylglycerol-3-phosphate + CoA ⇌ 1-acyl-sn-glycerol 3-phosphate + acyl-CoA | intracellular | 2.3.1.51 | CAURI_RS08805 [cauri_1691] or MetaCyc_GMCS_670_MONOMER | -
MNXR6027_i: acyl-CoA:sn-glycerol-3-phosphate 1-O-acyltransferase | CoA + 1-acyl-sn-glycerol 3-phosphate ⇌ acyl-CoA + sn-glycerol 3-phosphate(2-) | intracellular | 2.3.1.15 | - | -
MNXR56706_i: UDP-6-sulfo-6-deoxyglucose sulfohydrolase | H2O + UDP-alpha-D-6-sulfoquinovose ⇌ UDP-D-glucose(2-) + HSO(3)(-) | intracellular | 3.13.1.1 | CAURI_RS04550 [cauri_0862] | -
MNXR1537_i: ATP:glycerone phosphotransferase | H(+) + ADP + glycerone phosphate ⇌ ATP + glycerone | intracellular | 2.7.1.29 | dhaL [cauri_1454] or dhaK [cauri_1455] or MetaCyc_GMCS_2183_MONOMER or MetaCyc_GMCS_1348_MONOMER or MetaCyc_GMCS_1349_MONOMER | -